A KEGG organism pathway
Organism: Picosynechococcus sp. PCC 7003 (Prokaryotes > Bacteria > Cyanobacteriota > Picosynechococcus)
Genes are placed on KEGG's reference pathway by orthology. The organism may not use every step.

Reactions:
2,5-Dichloro-carboxymethylenebut-2-en-4-olide => 2,5-Dichloro-4-oxohex-2-enedioate. 2,5-Dichloro-carboxymethylenebut-2-en-4-olide + H2O <=> 2,5-Dichloro-4-oxohex-2-enedioate (R06835, EC 3.1.1.45). Catalysed by carboxymethylenebutenolidase: AWQ21_13915.
cis-2-Chloro-4-carboxymethylenebut-2-en-1,4-olide => 2-Chloromaleylacetate. cis-2-Chloro-4-carboxymethylenebut-2-en-1,4-olide + H2O <=> 2-Chloromaleylacetate (R05511, EC 3.1.1.45). Catalysed by carboxymethylenebutenolidase: AWQ21_13915.
trans-4-Carboxymethylenebut-2-en-4-olide => 2-Maleylacetate. trans-4-Carboxymethylenebut-2-en-4-olide + H2O <=> 2-Maleylacetate (R06838, EC 3.1.1.45). Catalysed by carboxymethylenebutenolidase: AWQ21_13915.
cis-4-Carboxymethylenebut-2-en-4-olide => 2-Maleylacetate. cis-4-Carboxymethylenebut-2-en-4-olide + H2O <=> 2-Maleylacetate (R03893, EC 3.1.1.45). Catalysed by carboxymethylenebutenolidase: AWQ21_13915.
Protoanemonin => cis-Acetylacrylate. Protoanemonin + H2O <=> cis-Acetylacrylate (R05510, EC 3.1.1.45). Catalysed by carboxymethylenebutenolidase: AWQ21_13915.
2,3,5-Trichlorodienelactone => 2,3,5-Trichloromaleylacetate. 2,3,5-Trichlorodienelactone + H2O <=> 2,3,5-Trichloromaleylacetate (R09136, EC 3.1.1.45). Catalysed by carboxymethylenebutenolidase: AWQ21_13915.

This pathway is Chlorocyclohexane and chlorobenzene degradation - Picosynechococcus sp. PCC 7003.
KEGG pathway syl00361
Class: Metabolism > Xenobiotics biodegradation and metabolism
